Glycine, serine and threonine metabolism in an organism or community that the file does not name
Subsystem of rsol (cdanielmachado/carveme), a genome-scale metabolic model of an organism or community that the file does not name. It holds 5 reactions and 4 genes.
The model file names no subsystems; reactions are grouped by the subsystem or pathway that their identifiers have in BiGG, VMH, KEGG or MetaCyc, so a group may be only a fragment of its pathway.

reaction | equation | compartment | EC | gene rule | PMID
Betaine-aldehyde dehydrogenase | Betaine aldehyde + H2O + NAD+ => Glycine betaine + 2 H+ + NADH | cytosol | 1.2.1.8 | - | -
Betaine-homocysteine S-methyltransferase | Glycine betaine + L-Homocysteine => L-Methionine + N,N-Dimethylglycine | cytosol | 2.1.1.5 | - | -
DMGDH | FAD + H2O + N,N-Dimethylglycine <=> FADH2 + Formaldehyde + Sarcosine | cytosol | - | - | -
2-Oxobutanoate dehydrogenase, cytosolic | 2-Oxobutanoate + CoA + NAD+ => CO2 + NADH + Propanoyl-CoA | cytosol | - | WP_011001735.1 and WP_011001736.1 and WP_011001737.1 | -
SER AL | L-Serine => H+ + Pyruvate + Ammonia | cytosol | 4.3.1.19 | WP_011000410.1 | -